blankName (saracardoso/Metabolic_Models): Pentose and glucuronate interconversions
Organism: Homo sapiens
15 reactions and 13 genes.

1. MAR04592, EC 1.1.1.21
   D-xylose + H+ + NADPH -> NADP+ + xylitol  (cytosol)
   Genes: AKR1B1 or AKR1B10
   Rhea 27448, 27445; KEGG R01431; MetaNetX MNXR105261 Closed in the default model.

2. MAR04591, EC 1.1.1.15
   NAD+ + xylitol -> H+ + L-xylulose + NADH  (cytosol)
   Genes: PECR or MECR
   Evidence: PMID 13373783
   KEGG R05831; MetaNetX MNXR105262

3. MAR04590, EC 1.1.1.10
   H+ + L-xylulose + NADPH -> NADP+ + xylitol  (cytosol)
   Genes: DCXR
   Evidence: PMID 28341, 4397414, 6821187
   Rhea 17027, 17025; KEGG R01904; MetaNetX MNXR105265

4. MAR04593, EC 1.1.1.9
   NAD+ + xylitol -> D-xylulose + H+ + NADH  (cytosol)
   Genes: SORD
   Rhea 20434, 20433; KEGG R01896; MetaNetX MNXR105262

5. MAR08342
   H+ + L-xylulose + NADH <-> L-arabitol + NAD+  (cytosol)
   KEGG R01903; MetaNetX MNXR95187

6. MAR08353
   3-dehydro-L-gulonate + H+ <-> CO2 + L-xylulose  (cytosol)
   Rhea 11087, 11084; KEGG R01905; MetaNetX MNXR97362

7. MAR04595, EC 2.7.1.17
   ADP + D-xylulose-5-phosphate + H+ -> ATP + D-xylulose  (cytosol)
   Genes: XYLB
   KEGG R01639; MetaNetX MNXR105255 Closed in the default model.

8. MAR08341, EC 1.1.1.21, 1.1.1.2
   H+ + L-arabinose + NADPH -> L-arabitol + NADP+  (cytosol)
   Genes: AKR7A2 or AKR1B1 or AKR1A1
   KEGG R01759; MetaNetX MNXR95911

9. MAR08344
   glucuronate + H+ + NADPH <-> L-gulonate + NADP+  (endoplasmic reticulum)
   Genes: AKR1A1
   KEGG R01481; MetaNetX MNXR100472

10. MAR08352
   3-dehydro-L-gulonate + H+ + NADH <-> L-gulonate + NAD+  (cytosol)
   Genes: CRYL1
   Rhea 12892, 12889; KEGG R02640; MetaNetX MNXR100471

11. MAR06537, EC 1.1.1.2
   glucuronate + H+ + NADPH <-> L-gulonate + NADP+  (cytosol)
   Genes: AKR1A1
   Evidence: PMID 1748675
   KEGG R01481; MetaNetX MNXR100472

12. MAR08726
   ATP + D-ribulose -> ADP + H+ + ribulose-5-phosphate  (cytosol)
   Genes: RBKS
   KEGG R01526; MetaNetX MNXR103432

13. MAR08727, EC 2.4.1.117
   H2O + UDP-glucuronate -> D-glucuronate 1-phosphate + 2 H+ + UMP  (cytosol)
   Genes: ALG5
   MetaNetX MNXR105055

14. MAR08728
   D-glucuronate 1-phosphate + H2O -> glucuronate + Pi  (cytosol)
   MetaNetX MNXR100480

15. MAR08729, EC 4.1.1.35
   H2O + UDP-glucuronate -> glucuronate + H+ + UDP  (cytosol)
   Genes: UXS1
   KEGG R08615; MetaNetX MNXR105069

Genes: DCXR, PECR, MECR, AKR1B1, AKR1B10, SORD, XYLB, AKR7A2, AKR1A1, CRYL1, RBKS, ALG5, UXS1